Exchange and demand reactions in Limosilactobacillus reuteri
Subsystem of Lreu_ca_gp (Lactobacillus_reuteri_MM41A_GEM), a genome-scale metabolic model of Limosilactobacillus reuteri. It holds 148 reactions.

Boundary reactions, extracellular space, both ways: (R)-Propane-1,2-diol; D-Glucose; H2O; 1,3-Propanediol; H+; 2-Phosphoglycolate; L-Leucine; 3 Hydroxyphenylacetic acid; 4-Aminobenzoate; L-Alanine; Chloride; L-alanine-D-glutamate-meso-2,6-diaminoheptanedioate-D-alanine; Dextrin; L-Arabinose; L Arabinitol; Acetaldehyde; N-Acetyl-D-glucosamine; Choline; Phosphate; Riboflavin; R Acetoin; Ammonium; 2-Oxoglutarate; L-Malate; D-Alanyl-D-alanine; D-Alanine; L-Glutamine; Glycine; L-Serine; L-Threonine; L-Arginine; Allantoin; Maltose; Maltotriose; N-Acetyl-D-glucosamine(anhydrous)N-Acetylmuramic acid; D Arabinose; Fe3+; L-Lysine; Ornithine; L-Aspartate; L-Phenylalanine; Potassium; L-Proline; Beta-Alanine; Cellobiose; Butyrate (n-C4:0); Calcium; Catechol; Cellulose (n=6 repeating units); Chorismate; Magnesium; Mn2+; Co2+; Zinc; Succinate; Oxalate; CO2; Coenzyme A; Cytosine; Cu2+; O2; L-Glutamate; Cytidine; Diacetyl; Deoxycytidine; Deoxyribose; D-Serine; D-Galacturonate; Ethanolamine; Fe2+; D-Fructose; D-Fructuronate; D-Galactose; Beta D-Galactose; D-Glucosamine; D-Gluconate; D Gluconate; D-Glucuronate; Glycine betaine; Glycolate; Glycerol; Guanine; Hydrogen sulfide; L-Histidine; Hypoxanthine; Hexanoate (n-C6:0); Indole 3 acetaldehyde; L-Isoleucine; Lactose; L-Lactate; Maltohexaose; Maltopentaose; Maltotetraose; D-Mannose 1-phosphate; D-Mannose; Two linked disacharide pentapeptide murein units (uncrosslinked, middle of chain); Two disacharide linked murein units, pentapeptide crosslinked tetrapeptide (A2pm->D-ala) (middle of chain); Two disacharide linked murein units, pentapeptide corsslinked tripeptide (A2pm->A2pm) (middle of chain); Three linked disacharide pentapeptide murein units (uncrosslinked, middle of chain); Three disacharide linked murein units (pentapeptide crosslinked tetrapeptide (A2pm->D-ala) tetrapeptide corsslinked tetrapeptide (A2pm->D-ala)) (middle of chain); Melibiose; L-Methionine; L Methionine S oxide; L methionine R oxide; S-Methyl-L-methionine; D-Mannitol; Molybdate; Undecaprenyl-diphospho-N-acetylmuramoyl-(N-acetylglucosamine)-L-ala-D-glu-meso-2,6-diaminopimeloyl-D-ala-D-ala; Undecaprenyl diphosphate; Methanesulfonate; Nitrous oxide; Nicotinamide; Nitrite; UMP; Nitrate; Uridine; Phenylacetic acid; (R)-Pantothenate; O-Phospho-L-serine; Putrescine; Sulfate; Urate; L-Tryptophan; L-Tyrosine; L-Valine; Raffinose; Spermidine; D-Ribose; D-Sorbitol; Shikimate; Sulfur; Sucrose; Tetrathionate; Thiamin; Thymidine; Thymine; Tmp; Trehalose; Thiosulfate; Uracil; Xanthine; Xanthosine; D-Xylose.

Boundary reactions, cytosol, leaves the system: 5'-deoxyribose; Bis-molybdopterin guanine dinucleotide; Lipoate (protein bound); (2R,4S)-2-methyl-2,3,3,4-tetrahydroxytetrahydrofuran; Siroheme.